One subsystem of KEGGModel (opencobra/cobratoolbox), a genome-scale metabolic model of an organism or community that the file does not name: 3 reactions.
The model file names no subsystems; reactions are grouped by the subsystem or pathway that their identifiers have in BiGG, VMH, KEGG or MetaCyc, so a group may be only a fragment of its pathway.

1. dTDP-L-rhamnose:alpha-D-galactosyl-diphosphoundecaprenolL-rhamnosyltransferase
   alpha-D-Galactosyl-diphosphoundecaprenol + DTDP-L-rhamnose <=> DTDP C10H13N2O11P2 + alpha-L-Rhamnosyl-(1->3)-alpha-D-galactosyl-diphosphoundecaprenol  (cytosol)

2. GDP-D-mannose:alpha-L-rhamnosyl-(1->3)-alpha-D-galactosyl-diphosphoundecaprenol D-mannosyltransferase
   GDP-D-mannose + alpha-L-Rhamnosyl-(1->3)-alpha-D-galactosyl-diphosphoundecaprenol <=> GDP C10H12N5O11P2 + D-Mannosyl-L-rhamnosyl-D-galactose-1-diphospholipid  (cytosol)

3. CDPabequose:D-mannosyl-L-rhamnosyl-D-galactose-1-diphospholipid
   CDP-abequose + D-Mannosyl-L-rhamnosyl-D-galactose-1-diphospholipid <=> CDP C9H12N3O11P2 + D-Abequosyl-D-mannosyl-rhamnosyl-D-galactose-1-diphospholipid  (cytosol)

Subsystem: Salmonella enterica serotype O:4 O antigen biosynthesis (group B1)